Lipopolysaccharide biosynthesis in Bacteroides uniformis CL03T12C37
Subsystem of AGORA2 Bacteroides uniformis CL03T12C37, a genome-scale metabolic model of Bacteroides uniformis CL03T12C37, version 2.01. It holds 30 reactions and 20 genes.

reaction | equation | compartment | EC | gene rule | PMID
KDOPSr: 3-deoxy-D-manno-octulosonic-acid 8-phosphate synthease, reversible | D-Arabinose 5-phosphate + H2O + Phosphoenolpyruvate ⇌ 3-Deoxy-D-manno-octulosonate 8-phosphate + phosphate | cytosol | 2.5.1.55 | HMPREF1073_RS20035 | -
KDOPP: 3-deoxy-manno-octulosonate-8-phosphatase | H2O + 3-Deoxy-D-manno-octulosonate 8-phosphate → 3-Deoxy-D-manno-2-octulosonate + phosphate | cytosol | 3.1.3.45 | HMPREF1073_RS11920 or QWU49_RS10245 [WP_005826358.1] | -
KDOCT2: 3-deoxy-manno-octulosonate cytidylyltransferase | CTP + 3-Deoxy-D-manno-2-octulosonate → CMP-3-deoxy-D-manno-octulosonate + Diphosphate | cytosol | 2.7.7.38 | (HMPREF1073_RS06830 or kdsB [WP_005829071.1]) or (WP_005835184.1 or HMPREF1073_RS18895) | -
CDOSKT: 3-deoxy-D-manno-octulosonic acid transferase | CMP-3-deoxy-D-manno-octulosonate + KDO-lipid IV(A) ⇌ CMP + H+ + KDO(2)-lipid IV(A) | cytosol | 2.4.99.13 | HMPREF1073_RS17390 | -
EDTXS1: Endotoxin Synthesis (lauroyl transferase) | Dodecanoyl-ACP (n-C12:0ACP) + KDO(2)-lipid IV(A) → acyl carrier protein + KDO(2)-lipid IV(A) with laurate | cytosol | 2.3.1.- | HMPREF1073_RS00970 | -
EDTXS2: Endotoxin Synthesis (myristoyl transferase) | KDO(2)-lipid IV(A) with laurate + Myristoyl-ACP (n-C14:0ACP) → acyl carrier protein + KDO(2)-lipid (A) | cytosol | 2.3.1.- | - | -
HEPT1: heptosyltransferase I (LPS core synthesis) | ADP-L-glycero-D-manno-heptose + KDO(2)-lipid (A) → ADP + H+ + heptosyl-kdo2-lipidA | cytosol | 2.4.1.- | - | -
HEPT2: heptosyltransferase II (LPS core synthesis) | ADP-L-glycero-D-manno-heptose + heptosyl-kdo2-lipidA → ADP + H+ + heptosyl-heptosyl-kdo2-lipidA | cytosol | 2.4.1.- | HMPREF1073_RS16700 | -
HEPK1: LPS heptose kinase I (LPS core synthesis) | ATP + heptosyl-heptosyl-kdo2-lipidA → ADP + H+ + phospho-heptosyl-heptosyl-kdo2-lipidA | cytosol | 2.7.1.166 | - | -
HEPT3: heptosyltransferase III (LPS core synthesis) | ADP-L-glycero-D-manno-heptose + phospho-heptosyl-heptosyl-kdo2-lipidA → ADP + H+ + heptosyl-phospho-heptosyl-heptosyl-kdo2-lipidA | cytosol | 2.4.1.- | - | -
HEPK2: LPS heptose kinase II (LPS core synthesis) | ATP + heptosyl-phospho-heptosyl-heptosyl-kdo2-lipidA → ADP + H+ + phospho-heptosyl-phospho-heptosyl-heptosyl-kdo2-lipidA | cytosol | 2.7.1.167 | - | -
MOAT3C: 3-deoxy-D-manno-octulosonic acid transferase III (LPS core biosynthesis) | CMP-3-deoxy-D-manno-octulosonate + phospho-heptosyl-phospho-heptosyl-heptosyl-kdo2-lipidA → CMP + H+ + kdo-phospho-heptosyl-phospho-heptosyl-heptosyl-kdo2-lipidA | cytosol | 2.4.99.12 | - | -
RHAT1: rhamnosyltransferase I (LPS core biosynthesis) | dTDP-L-rhamnose + kdo-phospho-heptosyl-phospho-heptosyl-heptosyl-kdo2-lipidA → dTDP + H+ + inner core oligosaccharide lipid A (E coli) | cytosol | 2.4.1.- | - | -
GLCTR1: glucosyltransferase I (LPS core synthesis) | inner core oligosaccharide lipid A (E coli) + UDPglucose → glucosyl-inner core oligosaccharide lipid A + H+ + UDP | cytosol | 2.4.1.- | - | -
GALT1: galactosyltransferase I (LPS core synthesis) | glucosyl-inner core oligosaccharide lipid A + UDPglucose → galactosyl-glucosyl-inner core oligosaccharide lipid A + H+ + UDP | cytosol | 2.4.1.- | - | -
GLCTR2: glucosyltransferase II (LPS core synthesis) | galactosyl-glucosyl-inner core oligosaccharide lipid A + UDPglucose → glucosyl-galactosyl-glucosyl-inner core oligosaccharide lipid A + H+ + UDP | cytosol | 2.4.1.- | - | -
GLCTR3: glucosyltransferase III (LPS core synthesis) | glucosyl-galactosyl-glucosyl-inner core oligosaccharide lipid A + UDPglucose → glucosyl-glucosyl-galactosyl-glucosyl-inner core oligosaccharide lipid A + H+ + UDP | cytosol | 2.4.1.- | - | -
HEPT4: heptosyltransferase IV (LPS core synthesis) | ADP-L-glycero-D-manno-heptose + glucosyl-glucosyl-galactosyl-glucosyl-inner core oligosaccharide lipid A → ADP + core oligosaccharide lipid A + H+ | cytosol | 2.4.1.56 | - | -
MOAT: 3-deoxy-D-manno-octulosonic acid transferase | CMP-3-deoxy-D-manno-octulosonate + 2,3,23-Tetrakis(beta-hydroxymyristoyl)-D-glucosaminyl-1,6-beta-D-glucosamine 1,4-bisphosphate → CMP + H+ + KDO-lipid IV(A) | cytosol | 2.4.99.12 | HMPREF1073_RS17390 | -
S7PIr: sedoheptulose 7-phosphate isomerase (reversible) | Sedoheptulose 7-phosphate ⇌ D-Glycero-D-manno-heptose 7-phosphate | cytosol | 5.3.1.- | - | -
GMHEPK: D-glycero-D-manno-heptose 7-phosphate kinase | ATP + D-Glycero-D-manno-heptose 7-phosphate → ADP + D-Glycero-D-manno-heptose 1,7-bisphosphate + H+ | cytosol | 2.7.1.167, 2.7.7.70 | - | -
GMHEPPA: D-glycero-D-manno-heptose 1,7-bisphosphate phosphatase | D-Glycero-D-manno-heptose 1,7-bisphosphate + H2O → D-Glycero-D-manno-heptose 1-phosphate + phosphate | cytosol | 3.1.3.82, 3.1.3.83 | HMPREF1073_RS16710 | -
GMHEPAT: D-glycero-D-manno-hepose 1-phosphate adenyltransferase | ATP + D-Glycero-D-manno-heptose 1-phosphate + H+ → ADP-D-glycero-D-manno-heptose + Diphosphate | cytosol | 2.7.1.167, 2.7.7.70 | - | -
AGMHE: ADP-D-glycero-D-manno-heptose epimerase | ADP-D-glycero-D-manno-heptose → ADP-L-glycero-D-manno-heptose | cytosol | 5.1.3.20 | - | -
TDPDRRr: dTDP-4-dehydrorhamnose reductase, reversible | dTDP-4-dehydro-6-deoxy-L-mannose(2-) + H+ + NADPH ⇌ dTDP-L-rhamnose + NADP+ | cytosol | 1.1.1.133 | (HMPREF1073_RS06900 or HMPREF1073_RS20445) or (HMPREF1073_RS20445 or HMPREF1073_RS06900) | -
UHGADA: UDP-3-O-acetylglucosamine deacetylase | H2O + UDP-3-O-(3-hydroxytetradecanoyl)-N-acetylglucosamine → Acetate + UDP-3-O-(3-hydroxytetradecanoyl)-D-glucosamine | cytosol | 3.5.1.108 | QWU49_RS08700 [WP_005823709.1] | -
U23GAAT: UDP-3-O-(3-hydroxymyristoyl)glucosamine acyltransferase | (R)-3-Hydroxytetradecanoyl-[acyl-carrier protein] + UDP-3-O-(3-hydroxytetradecanoyl)-D-glucosamine → acyl carrier protein + H+ + UDP-2,3-bis(3-hydroxytetradecanoyl)glucosamine | cytosol | 2.3.1.191 | HMPREF1073_RS19500 | -
LPADSS: Lipid A disaccaride synthase | 2,3-Bis(3-hydroxytetradecanoyl)-beta-D-glucosaminyl 1-phosphate + UDP-2,3-bis(3-hydroxytetradecanoyl)glucosamine → H+ + Lipid A Disaccharide + UDP | cytosol | 2.4.1.182 | HMPREF1073_RS18885 or WP_005835179.1 | -
TDSK: Tetraacyldisaccharide 4kinase | ATP + Lipid A Disaccharide → ADP + H+ + 2,3,23-Tetrakis(beta-hydroxymyristoyl)-D-glucosaminyl-1,6-beta-D-glucosamine 1,4-bisphosphate | cytosol | 2.7.1.130 | WP_005835558.1 or HMPREF1073_RS20095 | -
USHD: UDP-sugar hydrolase | H2O + UDP-2,3-bis(3-hydroxytetradecanoyl)glucosamine → 2 H+ + 2,3-Bis(3-hydroxytetradecanoyl)-beta-D-glucosaminyl 1-phosphate + UMP | cytosol | 3.6.1.45 | HMPREF1073_RS13375 | -